One subsystem of Model Exported from COBRA Toolbox (hongzhonglu/yeast_GEM_multi_omics_analysis), a genome-scale metabolic model of Saccharomyces cerevisiae S288C: 6 reactions and 2 genes.

1. catalase
   2 hydrogen peroxide => 2 H2O + oxygen  (cytoplasm)
   Genes: CTT1 [YGR088W]
   Note: KEGG ID curated (PR #220)

2. formate dehydrogenase
   formate + NAD => CO2 + NADH  (cytoplasm)
   Genes: FDH1 [YOR388C]

3. 2-phosphoglycolate phosphohydrolase
   H2O + 2-phosphoglycolate => phosphate + glycolate  (cytoplasm)

4. 3-oxalomalate glyoxylate-lyase (oxaloacetate-forming)
   3-oxalomalate(3-) <=> glyoxylate + oxaloacetate  (cytoplasm)

5. seed:rxn00681
   CoA + H+ + 2-hydroxyglutarate <=> glyoxylate + H2O + propionyl-CoA  (cytoplasm)
   Note: metabolites observed in metabolomics data (PR #156) | model.S(400,3932) curated (PR #222) | model.S(601,3932) curated (PR #222) | model.S(610,3932) curated (PR #222)

6. malate/beta-methylmalate synthase
   glyoxylate + H2O + propionyl-CoA => CoA + H+ + (2R,3S)-3-methylmalate  (cytoplasm)
   Note: metabolites observed in metabolomics data (PR #156)

Subsystem: Glyoxylate and dicarboxylate metabolism